E. coli iJR904 (bioasp/meneco-pp): genome-scale metabolic model of an organism or community that the file does not name
File 1130.sbml in the GitHub repository bioasp/meneco-pp.

The model has 2145 reactions, 1967 metabolites and 0 genes. Metabolites by compartment: cytosol 951, periplasm 418, boundary 299, extraorganism 299.
The model file names no subsystems; reactions are grouped by the subsystem or pathway that their identifiers have in BiGG, VMH, KEGG or MetaCyc, so a group may be only a fragment of its pathway.

Subsystems (reactions, genes):
- Transport, Inner Membrane: 277, 0
- Transport, Outer Membrane Porin: 224, 0
- Glycerophospholipid metabolism: 210, 0
- Exchange/demand reaction: 175, 0
- Alternate Carbon Metabolism: 161, 0
- Cofactor and Prosthetic Group Biosynthesis: 144, 0
- Cell Envelope Biosynthesis: 122, 0
- Nucleotide Salvage Pathway: 118, 0
- Inorganic Ion Transport and Metabolism: 99, 0
- Exchange and demand reactions: 97, 0
- Lipopolysaccharide Biosynthesis / Recycling: 62, 0
- Oxidative Phosphorylation: 40, 0
- Arginine and proline metabolism: 36, 0
- Transport, Outer Membrane: 34, 0
- Murein Recycling: 33, 0
- Membrane Lipid Metabolism: 30, 0
- Purine and Pyrimidine Biosynthesis: 22, 0
- Tyrosine, Tryptophan, and Phenylalanine Metabolism: 20, 0
- tRNA charging: 20, 0
- Glycolysis / Gluconeogenesis: 18, 0
- Reactions with no subsystem: 15, 0
- Valine, leucine, and isoleucine metabolism: 14, 0
- Glycine and Serine Metabolism: 13, 0
- Murein Biosynthesis: 13, 0
- Nitrogen metabolism: 12, 0
- Citric Acid Cycle: 12, 0
- Cysteine Metabolism: 12, 0
- Methionine Metabolism: 12, 0
- Threonine and Lysine Metabolism: 12, 0
- Anaplerotic Reactions: 8, 0
- Methylglyoxal Metabolism: 7, 0
- Pyruvate metabolism: 7, 0
- Histidine metabolism: 7, 0
- Folate Metabolism: 7, 0
- Pentose phosphate pathway: 7, 0
- Alanine and Aspartate Metabolism: 6, 0
- Glutamate metabolism: 6, 0
- Transport: 5, 0
- Transport, periplasmatic: 4, 0
- Glyoxylate Metabolism: 4, 0
- Alternate Carbon: 2, 0
- Biomass and maintenance functions: 2, 0
- ROS Detoxification: 2, 0
- Respiration: 2, 0
- Glycine, serine, alanine, and threonine metabolism: 2, 0
- Glycine, serine and threonine metabolism: 1, 0
- Alternate Carbon and Nitrogen source, Amines and Polyamines Metabolism: 1, 0
- Sulfite metabolism: 1, 0
- Fatty acid oxidation: 1, 0
- Ubiquinone and other terpenoid-quinone biosynthesis: 1, 0
- Propanoate metabolism: 1, 0
- Selenoamino acid metabolism: 1, 0
- Sulfur metabolism: 1, 0
- Cofactor and Prosthetic Group Metabolism: 1, 0
- Nucleotides and nucleic acids: 1, 0